ROS detoxification in Staphylococcus aureus M0200
Subsystem of AGORA2 Staphylococcus aureus M0200, a genome-scale metabolic model of Staphylococcus aureus M0200, version 2.01. It holds 3 reactions and 8 genes.

- 2 H+ + 2 superoxide → Hydrogen peroxide + O2 in the cytosol. Superoxide Dismutase (EC 1.15.1.1), encoded by (UGC_RS15375 or UGC_RS08020) or (UGC_RS08020 or UGC_RS15375). KEGG R00275; MetaNetX MNXR104498.
- Hydrogen peroxide + Reduced thioredoxin → 2 H2O + Oxidized thioredoxin in the cytosol. hydrogen peroxide reductase (thioredoxin) (EC 1.11.1.7), encoded by UGC_RS06540 or UGC_RS11525 or UGC_RS17410 or UGC_RS13075 or UGC_RS11495. MetaNetX MNXR84323.
- 2 Hydrogen peroxide → 2 H2O + O2 in the cytosol. Hydrogen-Peroxide:Hydrogen-Peroxide Oxidoreductase Ec:1.11.1.6, encoded by UGC_RS14030. MetaNetX MNXR1045.